KBase model GCF_002073715.2: Starch and sucrose metabolism
Organism: Neisseria mucosa
4 reactions and 3 genes.
The model file names no subsystems; reactions are grouped by the subsystem or pathway that their identifiers have in BiGG, VMH, KEGG or MetaCyc, so a group may be only a fragment of its pathway.

reaction | equation | compartment | EC | gene rule | PMID
rxn01966_c0: alpha,alpha-Trehalose:orthophosphate beta-D-glucosyltransferase | Phosphate + TRHL ⇌ D-Glucose + beta-D-Glucose 1-phosphate | cytosol | 2.4.1.64 | A6J88_RS14835 | -
rxn01132_c0: Maltose:phosphate 1-beta-D-glucosyltransferase | Phosphate + Maltose ⇌ D-Glucose + beta-D-Glucose 1-phosphate | cytosol | 2.4.1.8 | A6J88_RS14835 | -
rxn01967_c0: beta-D-Glucose 1-phosphate 1,6-phosphomutase | beta-D-Glucose 1-phosphate ⇌ beta-D-Glucose 6-phosphate | cytosol | 5.4.2.6 | A6J88_RS14830 | -
rxn00577_c0: sucrose:phosphate alpha-D-glucosyltransferase | Phosphate + Sucrose ⇌ D-Fructose + Glucose-1-phosphate | cytosol | 2.4.1.7 | A6J88_RS22200 | -

Genes: A6J88_RS14835, A6J88_RS14830, A6J88_RS22200